sbicolor_3.1.1 (samseaver/RNASeq_Enzyme_Abundance): Ubiquinone and other terpenoid-quinone biosynthesis
Organism: an organism or community that the file does not name
11 reactions and 18 genes.
The model file names no subsystems; reactions are grouped by the subsystem or pathway that their identifiers have in BiGG, VMH, KEGG or MetaCyc, so a group may be only a fragment of its pathway.

1. L-Tyrosine:2-oxoglutarate aminotransferase, EC 2.6.1.1, 2.6.1.5, 2.6.1.57
   2-Oxoglutarate + L-Tyrosine <=> L-Glutamate + p-hydroxyphenylpyruvate  (stroma)
   Genes: Sobic.003G303300 or Sobic.003G370800 or Sobic.009G149400 or Sobic.004G331700 or Sobic.004G264900 or Sobic.005G152000 or Sobic.005G152200 or Sobic.005G200300 or Sobic.005G152100 or Sobic.008G005300 or Sobic.002G041100 or Sobic.003G199900 or Sobic.002G041200

2. 4-Hydroxyphenylpyruvate:oxygen oxidoreductase, EC 1.13.11.27
   O2 + p-hydroxyphenylpyruvate => CO2 + Homogentisate  (stroma)
   Genes: Sobic.004G053700

3. all-trans-nonaprenyl-diphosphate:homogentisate nonaprenyltransferase(decarboxylating), EC 2.5.1.-, 2.5.1.117
   Homogentisate + Solanesyl diphosphate => CO2 + PPi + 2-Methyl-6-solanyl-1,4-benzoquinol  (stroma)
   Genes: Sobic.002G351600

4. Chorismate hydroxymutase, EC 5.4.4.2, 5.4.99.6
   Chorismate <=> Isochorismate  (stroma)
   Genes: Sobic.002G180400

5. 2-succinyl-5-enolpyruvyl-6-hydroxy-3-cyclohexene-1-carboxylate, EC 2.2.1.9
   2-Oxoglutarate + H+ + Isochorismate => CO2 + 2-Succinyl-5-enolpyruvyl-6-hydroxy-3-cyclohexene-1-carboxylate  (stroma)

6. 2-succinyl-6-hydroxy-2,4-cyclohexadiene-1-carboxylate synthase, EC 4.2.99.20
   2-Succinyl-5-enolpyruvyl-6-hydroxy-3-cyclohexene-1-carboxylate => Pyruvate + SHCHC  (stroma)

7. O-succinylbenzoate-CoA synthase, EC 4.2.1.113
   SHCHC => H2O + Succinylbenzoate  (stroma)

8. trans-cinnamate,NADPH:oxygen oxidoreductase (4-hydroxylating), EC 1.14.13.11
   NADPH + O2 + H+ + (E)-Cinnamate => H2O + NADP + 4-Coumarate  (cytosol)

9. rxn04674, EC 2.1.1.163
   S-Adenosyl-L-methionine + Demethylphylloquinone => S-Adenosyl-homocysteine + H+ + Vitamin K1  (stroma)
   Genes: Sobic.006G140900

10. rxn05024, EC 4.1.3.36
   H+ + Succinylbenzoyl-CoA <=> H2O + 1,4-Dihydroxy-2-naphthoyl-CoA  (stroma)
   Genes: Sobic.004G044200

11. rxn05023, EC 3.1.2.28
   H2O + 1,4-Dihydroxy-2-naphthoyl-CoA => CoA + H+ + 1-4-Dihydroxy-2-naphthoate  (stroma)